Pathway: Homologous recombination - Dehalobacter sp. DCA
KEGG pathway ded03440
Organism: Dehalobacter sp. DCA (Prokaryotes > Bacteria > Clostridia > Dehalobacter)
The steps and any description are KEGG's general ones. This genome's genes are matched to them by orthology.
Class: Genetic Information Processing > Replication and repair

Homologous recombination (HR) is essential for the accurate repair of DNA double-strand breaks (DSBs), potentially lethal lesions. HR takes place in the late S-G2 phase of the cell cycle and involves the generation of a single-stranded region of DNA, followed by strand invasion, formation of a Holliday junction, DNA synthesis using the intact strand as a template, branch migration and resolution. It is investigated that RecA/Rad51 family proteins play a central role. The breast cancer susceptibility protein Brca2 and the RecQ helicase BLM (Bloom syndrome mutated) are tumor suppressors that maintain genome integrity, at least in part, through HR.

Genes
- DHBDCA_p841: Single-stranded-DNA-specific exonuclease RecJ [K07462; EC 3.1.-.-]
- DHBDCA_p2962: Single-stranded DNA-binding protein [K03111]
- recF (DHBDCA_p3): DNA recombination and repair protein RecF [K03629]
- DHBDCA_p2538: DNA recombination and repair protein RecO [K03584]
- recR (DHBDCA_p205): Recombination protein RecR [K06187]
- recA (DHBDCA_p315): RecA protein [K03553]
- ruvA (DHBDCA_p855): Holliday junction DNA helicase RuvA [K03550]
- ruvB (DHBDCA_p854): Holliday junction DNA helicase RuvB [K03551; EC 5.6.2.4]
- ruvC (DHBDCA_p856): Crossover junction endodeoxyribonuclease RuvC [K01159; EC 3.1.21.10]
- recG (DHBDCA_p2158): ATP-dependent DNA helicase RecG [K03655; EC 5.6.2.4]
- DHBDCA_p930: DNA polymerase III alpha subunit [K02337; EC 2.7.7.7]
- polC (DHBDCA_p2077): DNA polymerase III alpha subunit [K03763; EC 2.7.7.7]
- dnaN (DHBDCA_p2): DNA polymerase III beta subunit [K02338; EC 2.7.7.7]
- dnaX (DHBDCA_p203): DNA polymerase III subunits gamma and tau [K02343; EC 2.7.7.7]
- DHBDCA_p2573: DNA polymerase III delta subunit [K02340; EC 2.7.7.7]
- DHBDCA_p211: DNA polymerase III delta prime subunit [K02341; EC 2.7.7.7]
- priA (DHBDCA_p2181): primosomal protein N'' [K04066; EC 5.6.2.4]
